Fatty acid activation (endoplasmic reticular) in Homo sapiens
Subsystem of Generic genome-scale metabolic model of Homo sapiens (jyryu3161/troppo), a genome-scale metabolic model of Homo sapiens. It holds 55 reactions and 11 genes.

1. Long-Chain-Fatty-Acid Coenzyme A Ligase (HMR_2942), EC 6.2.1.3
   AMP + lauroyl-CoA + PPi <=> ATP + CoA + lauric acid  (endoplasmic reticulum)
   Genes: ACSL4 or ACSBG1 or ACSL3 or ACSBG2 or SLC27A2 or ACSL1 or ACSL6 or ACSL5 or MEIKIN

2. Long-Chain-Fatty-Acid Coenzyme A Ligase (HMR_2943), EC 6.2.1.3
   AMP + PPi + tridecanoyl-CoA <=> ATP + CoA + tridecylic acid  (endoplasmic reticulum)
   Genes: ACSL4 or ACSBG1 or ACSL3 or ACSBG2 or SLC27A2 or ACSL1 or ACSL6 or ACSL5 or MEIKIN

3. Long-Chain-Fatty-Acid Coenzyme A Ligase (HMR_2944), EC 6.2.1.3
   AMP + myristoyl-CoA + PPi <=> ATP + CoA + myristic acid  (endoplasmic reticulum)
   Genes: ACSL4 or ACSBG1 or ACSL3 or ACSBG2 or SLC27A2 or ACSL1 or ACSL6 or ACSL5 or MEIKIN

4. Long-Chain-Fatty-Acid Coenzyme A Ligase (HMR_2945), EC 6.2.1.3
   5-tetradecenoyl-CoA + AMP + PPi <=> ATP + CoA + physeteric acid  (endoplasmic reticulum)
   Genes: ACSL4 or ACSBG1 or ACSL3 or ACSBG2 or SLC27A2 or ACSL1 or ACSL6 or ACSL5 or MEIKIN

5. Long-Chain-Fatty-Acid Coenzyme A Ligase (HMR_2946), EC 6.2.1.3
   (9E)-tetradecenoic acid + ATP + CoA <=> (9E)-tetradecenoyl-CoA + AMP + PPi  (endoplasmic reticulum)
   Genes: ACSL4 or ACSBG1 or ACSL3 or ACSBG2 or SLC27A2 or ACSL1 or ACSL6 or ACSL5 or MEIKIN

6. Long-Chain-Fatty-Acid Coenzyme A Ligase (HMR_2947), EC 6.2.1.3
   (7Z)-tetradecenoic acid + ATP + CoA <=> (7Z)-tetradecenoyl-CoA + AMP + PPi  (endoplasmic reticulum)
   Genes: ACSL4 or ACSBG1 or ACSL3 or ACSBG2 or SLC27A2 or ACSL1 or ACSL6 or ACSL5 or MEIKIN

7. Long-Chain-Fatty-Acid Coenzyme A Ligase (HMR_2948), EC 6.2.1.3
   AMP + pentadecanoyl-CoA + PPi <=> ATP + CoA + pentadecylic acid  (endoplasmic reticulum)
   Genes: ACSL4 or ACSBG1 or ACSL3 or ACSBG2 or SLC27A2 or ACSL1 or ACSL6 or ACSL5 or MEIKIN

8. HMR_2949, EC 6.2.1.3
   AMP + palmitoyl-CoA + PPi <=> ATP + CoA + palmitate  (endoplasmic reticulum)
   Genes: ACSL4 or ACSBG1 or ACSL3 or ACSBG2 or SLC27A2 or ACSL1 or ACSL6 or ACSL5 or MEIKIN
   Evidence: PMID 8584017, 10548543, 17379924, 17681178, 10548543

9. Long-Chain-Fatty-Acid Coenzyme A Ligase (HMR_2951), EC 6.2.1.3
   7-hexadecenoyl-CoA + AMP + PPi <=> 7-palmitoleic acid + ATP + CoA  (endoplasmic reticulum)
   Genes: ACSL4 or ACSBG1 or ACSL3 or ACSBG2 or SLC27A2 or ACSL1 or ACSL6 or ACSL5 or MEIKIN

10. HMR_2952, EC 6.2.1.3
   AMP + palmitoleoyl-CoA + PPi <=> ATP + CoA + palmitolate  (endoplasmic reticulum)
   Genes: ACSL4 or ACSBG1 or ACSL3 or ACSBG2 or SLC27A2 or ACSL1 or ACSL6 or ACSL5 or MEIKIN
   Evidence: PMID 8584017, 9784915, 10479480

11. Long-Chain-Fatty-Acid Coenzyme A Ligase (HMR_2954), EC 6.2.1.3
   AMP + heptadecanoyl-CoA + PPi <=> ATP + CoA + margaric acid  (endoplasmic reticulum)
   Genes: ACSL4 or ACSBG1 or ACSL3 or ACSBG2 or SLC27A2 or ACSL1 or ACSL6 or ACSL5 or MEIKIN

12. Long-Chain-Fatty-Acid Coenzyme A Ligase (HMR_2955), EC 6.2.1.3
   (10Z)-heptadecenoic acid + ATP + CoA <=> (10Z)-heptadecenoyl-CoA + AMP + PPi  (endoplasmic reticulum)
   Genes: ACSL4 or ACSBG1 or ACSL3 or ACSBG2 or SLC27A2 or ACSL1 or ACSL6 or ACSL5 or MEIKIN

13. Long-Chain-Fatty-Acid Coenzyme A Ligase (HMR_2956), EC 6.2.1.3
   9-heptadecenoyl-CoA + AMP + PPi <=> 9-heptadecylenic acid + ATP + CoA  (endoplasmic reticulum)
   Genes: ACSL4 or ACSBG1 or ACSL3 or ACSBG2 or SLC27A2 or ACSL1 or ACSL6 or ACSL5 or MEIKIN

14. Long-Chain-Fatty-Acid Coenzyme A Ligase (HMR_2957), EC 6.2.1.3
   AMP + PPi + stearoyl-CoA <=> ATP + CoA + stearate  (endoplasmic reticulum)
   Genes: ACSL4 or ACSBG1 or ACOT2 or ACSL3 or ACSBG2 or SLC27A2 or ACSL1 or ACSL6 or ACOT4 or ACSL5 or MEIKIN
   Evidence: PMID 8584017

15. HMR_2959, EC 6.2.1.3
   ATP + CoA + oleate => AMP + oleoyl-CoA + PPi  (endoplasmic reticulum)
   Genes: ACSL4 or ACSBG1 or ACSL3 or ACSBG2 or SLC27A2 or ACSL1 or ACSL6 or ACSL5 or MEIKIN
   Evidence: PMID 8584017

16. Long-Chain-Fatty-Acid Coenzyme A Ligase (HMR_2961), EC 6.2.1.3
   (9E)-octadecenoyl-CoA + AMP + PPi <=> ATP + CoA + elaidate  (endoplasmic reticulum)
   Genes: ACSL4 or ACSBG1 or ACSL3 or ACSBG2 or SLC27A2 or ACSL1 or ACSL6 or ACSL5 or MEIKIN

17. Long-Chain-Fatty-Acid Coenzyme A Ligase (HMR_2962), EC 6.2.1.3
   (13Z)-octadecenoic acid + ATP + CoA <=> (13Z)-octadecenoyl-CoA + AMP + PPi  (endoplasmic reticulum)
   Genes: ACSL4 or ACSBG1 or ACSL3 or ACSBG2 or SLC27A2 or ACSL1 or ACSL6 or ACSL5 or MEIKIN

18. Long-Chain-Fatty-Acid Coenzyme A Ligase (HMR_2963), EC 6.2.1.3
   AMP + cis-vaccenoyl-CoA + PPi <=> ATP + cis-vaccenic acid + CoA  (endoplasmic reticulum)
   Genes: ACSL4 or ACSBG1 or ACSL3 or ACSBG2 or SLC27A2 or ACSL1 or ACSL6 or ACSL5 or MEIKIN

19. Long-Chain-Fatty-Acid Coenzyme A Ligase (HMR_2964), EC 6.2.1.3
   (6Z,9Z)-octadecadienoic acid + ATP + CoA <=> (6Z,9Z)-octadecadienoyl-CoA + AMP + PPi  (endoplasmic reticulum)
   Genes: ACSL4 or ACSBG1 or ACSL3 or ACSBG2 or SLC27A2 or ACSL1 or ACSL6 or ACSL5 or MEIKIN

20. Long-Chain-Fatty-Acid Coenzyme A Ligase (HMR_2965), EC 6.2.1.3
   AMP + nonadecanoyl-CoA + PPi <=> ATP + CoA + nonadecylic acid  (endoplasmic reticulum)
   Genes: ACSL4 or ACSBG1 or ACSL3 or ACSBG2 or SLC27A2 or ACSL1 or ACSL6 or ACSL5 or MEIKIN

21. Long-Chain-Fatty-Acid Coenzyme A Ligase (HMR_2966), EC 6.2.1.3
   AMP + eicosanoyl-CoA + PPi <=> ATP + CoA + eicosanoate  (endoplasmic reticulum)
   Genes: ACSL4 or ACSBG1 or ACSL3 or ACSBG2 or SLC27A2 or ACSL1 or ACSL6 or ACSL5 or MEIKIN

22. Long-Chain-Fatty-Acid Coenzyme A Ligase (HMR_2967), EC 6.2.1.3
   (11Z)-eicosenoyl-CoA + AMP + PPi <=> ATP + cis-gondoic acid + CoA  (endoplasmic reticulum)
   Genes: ACSL4 or ACSBG1 or ACSL3 or ACSBG2 or SLC27A2 or ACSL1 or ACSL6 or ACSL5 or MEIKIN

23. Long-Chain-Fatty-Acid Coenzyme A Ligase (HMR_2968), EC 6.2.1.3
   (13Z)-eicosenoic acid + ATP + CoA <=> (13Z)-eicosenoyl-CoA + AMP + PPi  (endoplasmic reticulum)
   Genes: ACSL4 or ACSBG1 or ACSL3 or ACSBG2 or SLC27A2 or ACSL1 or ACSL6 or ACSL5 or MEIKIN

24. Long-Chain-Fatty-Acid Coenzyme A Ligase (HMR_2969), EC 6.2.1.3
   9-eicosenoic acid + ATP + CoA <=> 9-eicosenoyl-CoA + AMP + PPi  (endoplasmic reticulum)
   Genes: ACSL4 or ACSBG1 or ACSL3 or ACSBG2 or SLC27A2 or ACSL1 or ACSL6 or ACSL5 or MEIKIN

25. Long-Chain-Fatty-Acid Coenzyme A Ligase (HMR_2970), EC 6.2.1.3
   (8Z,11Z)-eicosadienoyl-CoA + AMP + PPi <=> 8,11-eicosadienoic acid + ATP + CoA  (endoplasmic reticulum)
   Genes: ACSL4 or ACSBG1 or ACSL3 or ACSBG2 or SLC27A2 or ACSL1 or ACSL6 or ACSL5 or MEIKIN

26. Long-Chain-Fatty-Acid Coenzyme A Ligase (HMR_2971), EC 6.2.1.3
   (5Z,8Z,11Z)-eicosatrienoyl-CoA + AMP + PPi <=> ATP + CoA + mead acid  (endoplasmic reticulum)
   Genes: ACSL4 or ACSBG1 or ACSL3 or ACSBG2 or SLC27A2 or ACSL1 or ACSL6 or ACSL5 or MEIKIN

27. Long-Chain-Fatty-Acid Coenzyme A Ligase (HMR_2972), EC 6.2.1.3
   AMP + heneicosanoyl-CoA + PPi <=> ATP + CoA + henicosanoic acid  (endoplasmic reticulum)
   Genes: ACSL4 or ACSBG1 or ACSL3 or ACSBG2 or SLC27A2 or ACSL1 or ACSL6 or ACSL5 or MEIKIN

28. Long-Chain-Fatty-Acid Coenzyme A Ligase (HMR_2973), EC 6.2.1.3
   AMP + docosanoyl-CoA + PPi <=> ATP + behenic acid + CoA  (endoplasmic reticulum)
   Genes: ACSL4 or ACSBG1 or ACSL3 or ACSBG2 or SLC27A2 or ACSL1 or ACSL6 or ACSL5 or MEIKIN

29. Long-Chain-Fatty-Acid Coenzyme A Ligase (HMR_2974), EC 6.2.1.3
   (13Z)-docosenoyl-CoA + AMP + PPi <=> ATP + cis-erucic acid + CoA  (endoplasmic reticulum)
   Genes: ACSL4 or ACSBG1 or ACSL3 or ACSBG2 or SLC27A2 or ACSL1 or ACSL6 or ACSL5 or MEIKIN

30. Long-Chain-Fatty-Acid Coenzyme A Ligase (HMR_2975), EC 6.2.1.3
   (11Z)-docosenoyl-CoA + AMP + PPi <=> ATP + cis-cetoleic acid + CoA  (endoplasmic reticulum)
   Genes: ACSL4 or ACSBG1 or ACSL3 or ACSBG2 or SLC27A2 or ACSL1 or ACSL6 or ACSL5 or MEIKIN

31. Long-Chain-Fatty-Acid Coenzyme A Ligase (HMR_2976), EC 6.2.1.3
   AMP + PPi + tricosanoyl-CoA <=> ATP + CoA + tricosanoic acid  (endoplasmic reticulum)
   Genes: ACSL4 or ACSBG1 or ACSL3 or ACSBG2 or SLC27A2 or ACSL1 or ACSL6 or ACSL5 or MEIKIN

32. Long-Chain-Fatty-Acid Coenzyme A Ligase (HMR_2977), EC 6.2.1.3
   AMP + PPi + tetracosanoyl-CoA <=> ATP + CoA + lignocerate  (endoplasmic reticulum)
   Genes: ACSL4 or ACSBG1 or ACSL3 or ACSBG2 or SLC27A2 or ACSL1 or ACSL6 or ACSL5 or MEIKIN

33. Long-Chain-Fatty-Acid Coenzyme A Ligase (HMR_2978), EC 6.2.1.3
   (15Z)-tetracosenoyl-CoA + AMP + PPi <=> ATP + CoA + nervonic acid  (endoplasmic reticulum)
   Genes: ACSL4 or ACSBG1 or ACSL3 or ACSBG2 or SLC27A2 or ACSL1 or ACSL6 or ACSL5 or MEIKIN

34. Long-Chain-Fatty-Acid Coenzyme A Ligase (HMR_2979), EC 6.2.1.3
   AMP + hexacosanoyl-CoA + PPi <=> ATP + cerotic acid + CoA  (endoplasmic reticulum)
   Genes: ACSL4 or ACSBG1 or ACSL3 or ACSBG2 or SLC27A2 or ACSL1 or ACSL6 or ACSL5 or MEIKIN

35. Long-Chain-Fatty-Acid Coenzyme A Ligase (HMR_2980), EC 6.2.1.3
   AMP + hexacosenoyl-CoA + PPi <=> ATP + CoA + ximenic acid  (endoplasmic reticulum)
   Genes: ACSL4 or ACSBG1 or ACSL3 or ACSBG2 or SLC27A2 or ACSL1 or ACSL6 or ACSL5 or MEIKIN

36. HMR_2981, EC 6.2.1.3
   AMP + linolenoyl-CoA + PPi <=> ATP + CoA + linolenate  (endoplasmic reticulum)
   Genes: ACSL4 or ACSBG1 or ACSL3 or ACSBG2 or SLC27A2 or ACSL1 or ACSL6 or ACSL5 or MEIKIN

37. Long-Chain-Fatty-Acid Coenzyme A Ligase (HMR_2982), EC 6.2.1.3
   (6Z,9Z,12Z,15Z)-octadecatetraenoyl-CoA + AMP + PPi <=> ATP + CoA + stearidonic acid  (endoplasmic reticulum)
   Genes: ACSL4 or ACSBG1 or ACSL3 or ACSBG2 or SLC27A2 or ACSL1 or ACSL6 or ACSL5 or MEIKIN

38. Long-Chain-Fatty-Acid Coenzyme A Ligase (HMR_2983), EC 6.2.1.3
   (8Z,11Z,14Z,17Z)-eicosatetraenoyl-CoA + AMP + PPi <=> ATP + CoA + omega-3-arachidonic acid  (endoplasmic reticulum)
   Genes: ACSL4 or ACSBG1 or ACSL3 or ACSBG2 or SLC27A2 or ACSL1 or ACSL6 or ACSL5 or MEIKIN

39. HMR_2984, EC 6.2.1.3
   (5Z,8Z,11Z,14Z,17Z)-eicosapentaenoyl-CoA + AMP + PPi <=> ATP + CoA + EPA  (endoplasmic reticulum)
   Genes: ACSL4 or ACSBG1 or ACSL3 or ACSBG2 or SLC27A2 or ACSL1 or ACSL6 or ACSL5 or MEIKIN
   Evidence: PMID 10479480, 9784915, 10479480, 9784915

40. Long-Chain-Fatty-Acid Coenzyme A Ligase (HMR_2985), EC 6.2.1.3
   (7Z,10Z,13Z,16Z,19Z)-docosapentaenoyl-CoA + AMP + PPi <=> ATP + CoA + DPA  (endoplasmic reticulum)
   Genes: ACSL4 or ACSBG1 or ACSL3 or ACSBG2 or SLC27A2 or ACSL1 or ACSL6 or ACSL5 or MEIKIN

41. Long-Chain-Fatty-Acid Coenzyme A Ligase (HMR_2986), EC 6.2.1.3
   (9Z,12Z,15Z,18Z,21Z)-TPA + ATP + CoA <=> (9Z,12Z,15Z,18Z,21Z)-tetracosapentaenoyl-CoA + AMP + PPi  (endoplasmic reticulum)
   Genes: ACSL4 or ACSBG1 or ACSL3 or ACSBG2 or SLC27A2 or ACSL1 or ACSL6 or ACSL5 or MEIKIN

42. HMR_2987, EC 6.2.1.3
   (6Z,9Z,12Z,15Z,18Z,21Z)-THA + ATP + CoA <=> (6Z,9Z,12Z,15Z,18Z,21Z)-tetracosahexaenoyl-CoA + AMP + PPi  (endoplasmic reticulum)
   Genes: ACSL4 or ACSBG1 or ACSL3 or ACSBG2 or SLC27A2 or ACSL1 or ACSL6 or ACSL5 or MEIKIN
   Evidence: PMID 9784915, 9784915

43. Long-Chain-Fatty-Acid Coenzyme A Ligase (HMR_2988), EC 6.2.1.3
   (4Z,7Z,10Z,13Z,16Z,19Z)-docosahexaenoyl-CoA + AMP + PPi <=> ATP + CoA + DHA  (endoplasmic reticulum)
   Genes: ACSL4 or ACSBG1 or ACSL3 or ACSBG2 or SLC27A2 or ACSL1 or ACSL6 or ACSL5 or MEIKIN

44. Long-Chain-Fatty-Acid Coenzyme A Ligase (HMR_2989), EC 6.2.1.3
   (11Z,14Z,17Z)-eicosatrienoic acid + ATP + CoA <=> (11Z,14Z,17Z)-eicosatrienoyl-CoA + AMP + PPi  (endoplasmic reticulum)
   Genes: ACSL4 or ACSBG1 or ACSL3 or ACSBG2 or SLC27A2 or ACSL1 or ACSL6 or ACSL5 or MEIKIN

45. Long-Chain-Fatty-Acid Coenzyme A Ligase (HMR_2990), EC 6.2.1.3
   13,16,19-docosatrienoic acid + ATP + CoA <=> 13,16,19-docosatrienoyl-CoA + AMP + PPi  (endoplasmic reticulum)
   Genes: ACSL4 or ACSBG1 or ACSL3 or ACSBG2 or SLC27A2 or ACSL1 or ACSL6 or ACSL5 or MEIKIN

46. HMR_2991, EC 6.2.1.3
   AMP + linoleoyl-CoA + PPi <=> ATP + CoA + linoleate  (endoplasmic reticulum)
   Genes: ACSL4 or ACSBG1 or ACSL3 or ACSBG2 or SLC27A2 or ACSL1 or ACSL6 or ACSL5 or MEIKIN
   Evidence: PMID 8584017

47. HMR_2992, EC 6.2.1.3
   AMP + gamma-linolenoyl-CoA + PPi <=> ATP + CoA + gamma-linolenate  (endoplasmic reticulum)
   Genes: ACSL4 or ACSBG1 or ACSL3 or ACSBG2 or SLC27A2 or ACSL1 or ACSL6 or ACSL5 or MEIKIN
   Evidence: PMID 8584017

48. Long-Chain-Fatty-Acid Coenzyme A Ligase (HMR_2994), EC 6.2.1.3
   AMP + dihomo-gamma-linolenoyl-CoA + PPi <=> ATP + CoA + dihomo-gamma-linolenate  (endoplasmic reticulum)
   Genes: ACSL4 or ACSBG1 or ACSL3 or ACSBG2 or SLC27A2 or ACSL1 or ACSL6 or ACSL5 or MEIKIN

49. HMR_2996, EC 6.2.1.3
   AMP + arachidonyl-CoA + PPi <=> arachidonate + ATP + CoA  (endoplasmic reticulum)
   Genes: ACSL4 or ACSBG1 or ACSL3 or ACSBG2 or SLC27A2 or ACSL1 or ACSL6 or ACSL5 or MEIKIN
   Evidence: PMID 8584017, 12525535, 11889465

50. Long-Chain-Fatty-Acid Coenzyme A Ligase (HMR_2998), EC 6.2.1.3
   (7Z,10Z,13Z,16Z)-docosatetraenoyl-CoA + AMP + PPi <=> adrenic acid + ATP + CoA  (endoplasmic reticulum)
   Genes: ACSL4 or ACSBG1 or ACSL3 or ACSBG2 or SLC27A2 or ACSL1 or ACSL6 or ACSL5 or MEIKIN

51. Long-Chain-Fatty-Acid Coenzyme A Ligase (HMR_2999), EC 6.2.1.3
   (9Z,12Z,15Z,18Z)-TTA + ATP + CoA <=> (9Z,12Z,15Z,18Z)-tetracosatetraenoyl-CoA + AMP + PPi  (endoplasmic reticulum)
   Genes: ACSL4 or ACSBG1 or ACSL3 or ACSBG2 or SLC27A2 or ACSL1 or ACSL6 or ACSL5 or MEIKIN

52. HMR_3000, EC 6.2.1.3
   (6Z,9Z,12Z,15Z,18Z)-TPA + ATP + CoA <=> (6Z,9Z,12Z,15Z,18Z)-tetracosapentaenoyl-CoA + AMP + PPi  (endoplasmic reticulum)
   Genes: ACSL4 or ACSBG1 or ACSL3 or ACSBG2 or SLC27A2 or ACSL1 or ACSL6 or ACSL5 or MEIKIN
   Evidence: PMID 10479480, 9784915, 10479480, 9784915

53. Long-Chain-Fatty-Acid Coenzyme A Ligase (HMR_3001), EC 6.2.1.3
   (4Z,7Z,10Z,13Z,16Z)-DPA + ATP + CoA <=> (4Z,7Z,10Z,13Z,16Z)-docosapentaenoyl-CoA + AMP + PPi  (endoplasmic reticulum)
   Genes: ACSL4 or ACSBG1 or ACSL3 or ACSBG2 or SLC27A2 or ACSL1 or ACSL6 or ACSL5 or MEIKIN

54. Long-Chain-Fatty-Acid Coenzyme A Ligase (HMR_3002), EC 6.2.1.3
   (11Z,14Z)-eicosadienoic acid + ATP + CoA <=> (11Z,14Z)-eicosadienoyl-CoA + AMP + PPi  (endoplasmic reticulum)
   Genes: ACSL4 or ACSBG1 or ACSL3 or ACSBG2 or SLC27A2 or ACSL1 or ACSL6 or ACSL5 or MEIKIN

55. Long-Chain-Fatty-Acid Coenzyme A Ligase (HMR_3003), EC 6.2.1.3
   (13Z,16Z)-docosadienoic acid + ATP + CoA <=> (13Z,16Z)-docosadienoyl-CoA + AMP + PPi  (endoplasmic reticulum)
   Genes: ACSL4 or ACSBG1 or ACSL3 or ACSBG2 or SLC27A2 or ACSL1 or ACSL6 or ACSL5 or MEIKIN